Purine metabolism in an organism or community that the file does not name
Subsystem of SRR9206446.asm1 (Gibbons-Lab/2021_microbiome_course_data), a genome-scale metabolic model of an organism or community that the file does not name. It holds 10 reactions and 7 genes.
The model file names no subsystems; reactions are grouped by the subsystem or pathway that their identifiers have in BiGG, VMH, KEGG or MetaCyc, so a group may be only a fragment of its pathway.

1. DGTP:pyruvate 2-O-phosphotransferase, cytosol, EC 2.7.1.40
   DGDP + H+ + Phosphoenolpyruvate → DGTP + Pyruvate  (cytosol)
   Genes: k141_122_83
   Rhea 30791, 30792; KEGG R01858; MetaNetX MNXR95613

2. ANTDR
   ATP + Reduced FMN → DATP + FMN C17H19N4O9P + H2O  (cytosol)
   Genes: k141_83_262

3. AP3S
   ADP + ATP + 4 H+ → P1,P3-Bis(5-adenosyl) triphosphate + Diphosphate  (cytosol)
   Genes: k141_83_14

4. TPHAP
   H2O + P1,P3-Bis(5-adenosyl) triphosphate → ADP + AMP + 5 H+  (cytosol)

5. Deoxyguanosine kinase, EC 2.7.1.113, 2.7.1.145, 2.7.1.74
   ATP + Deoxyguanosine → ADP + DGMP + H+  (cytosol)
   Genes: k141_83_175
   Rhea 19201, 19202; KEGG R01967; MetaNetX MNXR97323

6. GDPDPKE
   ATP + GTP + 6 H+ → AMP + PppGpp  (cytosol)
   Genes: k141_111_116

7. PPGPPDPE
   H2O + PppGpp → GTP + 7 H+ + Diphosphate  (cytosol)
   Genes: k141_111_116

8. Nucleoside diphosphate kinase  ATPIDP, EC 2.7.4.6
   ATP + IDP ⇌ ADP + ITP  (cytosol)
   Genes: k141_123_103 or k141_45_91
   Rhea 30347, 30348; KEGG R00722; MetaNetX MNXR101941

9. RNTR2_2
   Reduced FMN + GTP → DGTP + FMN C17H19N4O9P + H2O  (cytosol)
   Genes: k141_83_262

10. DATP:pyruvate O2-phosphotransferase Purine metabolism EC:2.7.1.40
   DADP + H+ + Phosphoenolpyruvate → DATP + Pyruvate  (cytosol)
   Genes: k141_122_83
   Rhea 30727, 30728; KEGG R01138; MetaNetX MNXR97145

Genes: k141_122_83, k141_83_262, k141_83_14, k141_83_175, k141_111_116, k141_123_103, k141_45_91